The Consensus Genome-Scale Metabolic Model of Yeast (hongzhonglu/digital_cell_course): One carbon pool by folate
Organism: Saccharomyces cerevisiae S288C
5 reactions and 8 genes.

reaction | equation | compartment | EC | gene rule | PMID
5,10-methylenetetrahydrofolate reductase (NADPH) | 5,10-methylenetetrahydrofolate + H+ + NADPH → 5-methyltetrahydrofolate + NADP(+) | cytoplasm | 1.5.1.20 | MET13 [YGL125W] or MET12 [YPL023C] | 21623372
formate-tetrahydrofolate ligase | ATP + formate + THF ⇌ 10-formyl-THF + ADP + phosphate | cytoplasm | 1.5.1.5, 3.5.4.9, 6.3.4.3 | ADE3 [YGR204W] | 10871621, 1916088, 8852837
methenyltetrahydrofolate cyclohydrolase | 5,10-methenyl-THF + H2O ⇌ 10-formyl-THF + H+ | cytoplasm | 1.5.1.5, 3.5.4.9, 6.3.4.3 | ADE3 [YGR204W] | -
methylenetetrahydrofolate dehydrogenase (NAD) | 5,10-methylenetetrahydrofolate + NAD → 5,10-methenyl-THF + NADH | cytoplasm | 1.5.1.15 | MTD1 [YKR080W] | -
tetrahydrofolate aminomethyltransferase | 5,10-methenyl-THF + H2O → 5-formyltetrahydrofolic acid + H+ | mitochondrion | 1.4.4.2, 1.8.1.4, 2.1.2.10 | GCV3 [YAL044C] and GCV1 [YDR019C] and LPD1 [YFL018C] and GCV2 [YMR189W] | -

Genes: MET13, MET12, ADE3, MTD1, GCV3, GCV1, LPD1, GCV2